# Ubiquinone and other terpenoid-quinone biosynthesis - Acidovorax carolinensis NA3
KEGG pathway acin00130
Organism: Acidovorax carolinensis NA3 (Prokaryotes > Bacteria > Betaproteobacteria > Acidovorax)
Genes are placed on KEGG's reference pathway by orthology. The organism may not use every step.
Class: Metabolism > Metabolism of cofactors and vitamins

Ubiquinone biosynthesis, prokaryotes, chorismate (+ polyprenyl-PP) => ubiquinol (module M00117, partly present):
1) Chorismate <=> 4-Hydroxybenzoate. Reaction R01302. No gene is listed for this step.
2) 4-Hydroxybenzoate + all-trans-Polyprenyl diphosphate => 4-Hydroxy-3-polyprenylbenzoate. all-trans-Polyprenyl diphosphate + 4-Hydroxybenzoate <=> 4-Hydroxy-3-polyprenylbenzoate + Diphosphate (R05000, EC 2.5.1.39). Catalysed by 4-hydroxybenzoate polyprenyltransferase: CBP34_17590.
3) 4-Hydroxy-3-polyprenylbenzoate => 2-Polyprenylphenol. 2-Polyprenylphenol + CO2 <=> 4-Hydroxy-3-polyprenylbenzoate (R04985, EC 4.1.1.98). Catalysed by 4-hydroxy-3-polyprenylbenzoate decarboxylase: CBP34_19080; flavin prenyltransferase: CBP34_19085.
4) 2-Polyprenylphenol => 2-Polyprenyl-6-hydroxyphenol. Reaction R08768. No gene is listed for this step.
5) 2-Polyprenyl-6-hydroxyphenol => 2-Polyprenyl-6-methoxyphenol. 2-Polyprenyl-6-hydroxyphenol + S-Adenosyl-L-methionine <=> 2-Polyprenyl-6-methoxyphenol + S-Adenosyl-L-homocysteine (R08769, EC 2.1.1.222). Catalysed by 2-polyprenyl-6-hydroxyphenyl methylase / 3-demethylubiquinone-9 3-methyltransferase: CBP34_08210.
6) 2-Polyprenyl-6-methoxyphenol => 2-Methoxy-6-all-trans-polyprenyl-1,4-benzoquinol. Reaction R12658. No gene is listed for this step.
7) 2-Methoxy-6-all-trans-polyprenyl-1,4-benzoquinol => 5-Methoxy-2-methyl-3-(all-trans-polyprenyl)benzene-1,4-diol. S-Adenosyl-L-methionine + 2-Methoxy-6-all-trans-polyprenyl-1,4-benzoquinol <=> S-Adenosyl-L-homocysteine + 5-Methoxy-2-methyl-3-(all-trans-polyprenyl)benzene-1,4-diol (R09737, EC 2.1.1.201). Catalysed by demethylmenaquinone methyltransferase / 2-methoxy-6-polyprenyl-1,4-benzoquinol methylase: CBP34_15685.
8) 5-Methoxy-2-methyl-3-(all-trans-polyprenyl)benzene-1,4-diol => 3-Demethylubiquinol. 5-Methoxy-2-methyl-3-(all-trans-polyprenyl)benzene-1,4-diol + Reduced acceptor + Oxygen <=> 3-Demethylubiquinol + Acceptor + H2O (R12067, EC 1.14.99.60). Catalysed by 3-demethoxyubiquinol 3-hydroxylase: CBP34_03105.
9) 3-Demethylubiquinol => Ubiquinol. S-Adenosyl-L-methionine + 3-Demethylubiquinol <=> S-Adenosyl-L-homocysteine + Ubiquinol (R12657, EC 2.1.1.64). Catalysed by 2-polyprenyl-6-hydroxyphenyl methylase / 3-demethylubiquinone-9 3-methyltransferase: CBP34_08210.

Further reactions:
* 1,4-Dihydroxy-2-naphthoyl-CoA => 1,4-Dihydroxy-2-naphthoate. 1,4-Dihydroxy-2-naphthoyl-CoA + H2O <=> 1,4-Dihydroxy-2-naphthoate + CoA (R07262, EC 3.1.2.28). Catalysed by 1,4-dihydroxy-2-naphthoyl-CoA hydrolase: CBP34_00305.
* Demethylmenaquinol => Menaquinol. Demethylmenaquinol + S-Adenosyl-L-methionine <=> Menaquinol + S-Adenosyl-L-homocysteine (R09736, EC 2.1.1.163). Catalysed by demethylmenaquinone methyltransferase / 2-methoxy-6-polyprenyl-1,4-benzoquinol methylase: CBP34_15685.
* Phylloquinone => Phylloquinol. Phylloquinone + NADH + H+ <=> Phylloquinol + NAD+ (R03816, EC 1.6.5.2). Catalysed by NAD(P)H dehydrogenase (quinone): CBP34_10220.
* Links 2-Polyprenyl-3-methyl-6-methoxy-1,4-benzoquinone and 2-Polyprenyl-3-methyl-5-hydroxy-6-methoxy-1,4-benzoquinone. 2-Polyprenyl-3-methyl-6-methoxy-1,4-benzoquinone + Reduced acceptor + Oxygen <=> 2-Polyprenyl-3-methyl-5-hydroxy-6-methoxy-1,4-benzoquinone + Acceptor + H2O (R08775, EC 1.14.13.-). Catalysed by 3-demethoxyubiquinol 3-hydroxylase: CBP34_03105.
* Menaquinone => Menaquinol. Menaquinone + H+ + NADH <=> Menaquinol + NAD+ (R02964, EC 1.6.5.2). Catalysed by NAD(P)H dehydrogenase (quinone): CBP34_10220.
* 3-(4-Hydroxyphenyl)pyruvate => Homogentisate. 3-(4-Hydroxyphenyl)pyruvate + Oxygen <=> Homogentisate + CO2 (R02521, EC 1.13.11.27). Catalysed by 4-hydroxyphenylpyruvate dioxygenase: CBP34_02430.
* 2-Polyprenyl-6-methoxy-1,4-benzoquinone + S-Adenosyl-L-methionine <=> 2-Polyprenyl-3-methyl-6-methoxy-1,4-benzoquinone + S-Adenosyl-L-homocysteine (R08774). Catalysed by demethylmenaquinone methyltransferase / 2-methoxy-6-polyprenyl-1,4-benzoquinol methylase: CBP34_15685.
